# Phosphonate and phosphinate metabolism - Klebsiella pneumoniae subsp. pneumoniae HS11286
KEGG pathway kpm00440
Organism: Klebsiella pneumoniae subsp. pneumoniae HS11286 (Prokaryotes > Bacteria > Enterobacteria > Klebsiella)
Projected from a reference pathway through KEGG orthologs, so not all of it need apply to this organism.
Class: Metabolism > Metabolism of other amino acids

[Reactions]
  Phosphonoacetaldehyde => Acetaldehyde. Phosphonoacetaldehyde + H2O <=> Acetaldehyde + Orthophosphate (R00747, EC 3.11.1.1). Catalysed by phosphonoacetaldehyde hydrolase: KPHS_52350.
  Methylphosphonate => alpha-D-Ribose 1-methylphosphonate 5-triphosphate. ATP + Methylphosphonate <=> alpha-D-Ribose 1-methylphosphonate 5-triphosphate + Adenine (R10185, EC 2.7.8.37). Catalysed by alpha-D-ribose 1-methylphosphonate 5-triphosphate synthase subunit PhnL: KPHS_03370; alpha-D-ribose 1-methylphosphonate 5-triphosphate synthase subunit PhnI: KPHS_03400; alpha-D-ribose 1-methylphosphonate 5-triphosphate synthase subunit PhnH: KPHS_03410; alpha-D-ribose 1-methylphosphonate 5-triphosphate synthase subunit PhnG: KPHS_03420.
  alpha-D-Ribose 1-methylphosphonate 5-triphosphate => alpha-D-Ribose 1-methylphosphonate 5-phosphate. alpha-D-Ribose 1-methylphosphonate 5-triphosphate + H2O <=> alpha-D-Ribose 1-methylphosphonate 5-phosphate + Diphosphate (R10186, EC 3.6.1.63). Catalysed by alpha-D-ribose 1-methylphosphonate 5-triphosphate diphosphatase: KPHS_03360.
  alpha-D-Ribose 1-methylphosphonate 5-phosphate => Methane + alpha-D-Ribose 1,2-cyclic phosphate 5-phosphate. alpha-D-Ribose 1-methylphosphonate 5-phosphate + S-Adenosyl-L-methionine + Reduced acceptor <=> alpha-D-Ribose 1,2-cyclic phosphate 5-phosphate + Methane + L-Methionine + 5'-Deoxyadenosine + Acceptor (R10204, EC 4.7.1.1). Catalysed by alpha-D-ribose 1-methylphosphonate 5-phosphate C-P lyase: KPHS_03390.
  alpha-D-Ribose 1,2-cyclic phosphate 5-phosphate => D-Ribose 1,5-bisphosphate. alpha-D-Ribose 1,2-cyclic phosphate 5-phosphate + H2O <=> D-Ribose 1,5-bisphosphate (R10205, EC 3.1.4.55). Catalysed by phosphoribosyl 1,2-cyclic phosphate phosphodiesterase: KPHS_03340.
  2-Aminoethylphosphonate => Phosphonoacetaldehyde. 2-Aminoethylphosphonate + Pyruvate <=> Phosphonoacetaldehyde + L-Alanine (R04152, EC 2.6.1.37). Catalysed by 2-aminoethylphosphonate-pyruvate transaminase: KPHS_52340.
